Cardiolipin Biosynthesis CL(12:0/18:2(9Z,11Z)/i-21:0/25:0) (SMP0191346)

Organism: Homo sapiens
Category: Metabolite Pathway / Metabolic

Description:
Cardiolipin (CL) is an important component of the inner mitochondrial membrane where it constitutes about 20% of the total lipid composition. It is essential for the optimal function of numerous enzymes that are involved in mitochondrial energy metabolism (Wikipedia). Cardiolipin biosynthesis occurs mainly in the mitochondria, but there also exists an alternative synthesis route for CDP-diacylglycerol that takes place in the endoplasmic reticulum. This second route may supplement this pathway. All membrane-localized enzymes are coloured dark green in the image. First, dihydroxyacetone phosphate (or glycerone phosphate) from glycolysis is used by the cytosolic enzyme glycerol-3-phosphate dehydrogenase [NAD(+)] to synthesize sn-glycerol 3-phosphate. Second, the mitochondrial outer membrane enzyme glycerol-3-phosphate acyltransferase esterifies an acyl-group to the sn-1 position of sn-glycerol 3-phosphate to form 1-acyl-sn-glycerol 3-phosphate (lysophosphatidic acid or LPA). Third, the enzyme 1-acyl-sn-glycerol-3-phosphate acyltransferase converts LPA into phosphatidic acid (PA or 1,2-diacyl-sn-glycerol 3-phosphate) by esterifying an acyl-group to the sn-2 position of the glycerol backbone. PA is then transferred to the inner mitochondrial membrane to continue cardiolipin synthesis. Fourth, magnesium-dependent phosphatidate cytidylyltransferase catalyzes the conversion of PA into CDP-diacylglycerol. Fifth, CDP-diacylglycerol--glycerol-3-phosphate 3-phosphatidyltransferase synthesizes phosphatidylglycerophosphate (PGP). Sixth, phosphatidylglycerophosphatase and protein-tyrosine phosphatase dephosphorylates PGP to form phosphatidylglycerol (PG). Last, cardiolipin synthase catalyzes the synthesis of cardiolipin by transferring a phosphatidyl group from a second CDP-diacylglycerol to PG. It requires a divalent metal cation cofactor.

References:
PMID 16678169, PMID 21173190, PMID 22409430, PMID 16460752, PMID 24549054, PMID 7772607, PMID 14702039, PMID 17974005